Folate biosynthesis in an organism or community that the file does not name
Subsystem of Scybalousia_sp900543675_corn_gapFilled_adapted (ParkinsonLab/Chicken_microbiome), a genome-scale metabolic model of an organism or community that the file does not name. It holds 5 reactions.
The model file names no subsystems; reactions are grouped by the subsystem or pathway that their identifiers have in BiGG, VMH, KEGG or MetaCyc, so a group may be only a fragment of its pathway.

reaction | equation | compartment | EC | gene rule | PMID
rxn01603_c0: 7,8-dihydropteroate:L-glutamate ligase (ADP-forming) | ATP + L-Glutamate + Dihydropteroate -> Phosphate + H+ + ADP + Dihydrofolate | cytosol | 6.3.2.12 | - | -
rxn03168_c0: Dihydroneopterin monophosphate dephosphorylase | Phosphate + Dihydroneopterin <-> H2O + Dihydroneopterin phosphate | cytosol | 3.6.1.- | - | -
rxn03173_c0: Dihydroneopterin triphosphate pyrophosphatase | H2O + 7,8-Dihydroneopterin 3'-triphosphate -> PPi + H+ + Dihydroneopterin phosphate | cytosol | 3.6.1.-, 3.6.1.67 | - | -
rxn03840_c0: PABB | NH3 + Chorismate <-> H2O + ADC | cytosol | - | - | -
rxn03841_c0: 4-amino-4-deoxychorismate pyruvate-lyase | ADC -> H+ + Pyruvate + ABEE | cytosol | 4.1.3.38 | - | -